Generated by homology with MetaCyc database (JunGeng/Microbiota-D3), a genome-scale metabolic model of Streptococcus sp. M143: subsystems with one or two reactions (part 4 of 4)

L-homomethionine biosynthesis
1. 2-oxo-5-methylthiopentanoate aminotransferase
   5-(methylsulfanyl)-2-oxopentanoate + Amino-Acids-20 ⇌ 2-Oxo-carboxylates + L-homomethionine  (system)
   Genes: WP_000214930.1

carbon disulfide oxidation I (anaerobic)
1. carbon disulfide hydrolase
   carbon disulfide + H2O → carbonyl sulfide + hydrogen sulfide  (system)
   Genes: WP_009013796.1
2. carbonyl sulfide hydrolase, EC 3.13.1.7
   carbonyl sulfide + H2O → CO2 + hydrogen sulfide  (system)
   Genes: WP_009013796.1

L-leucine degradation I
1. 4-methyl-2-oxopentanoate dehydrogenase, EC 1.2.1.25
   4-methyl-2-oxopentanoate + CoA + NAD+ → CO2 + isovaleryl-CoA + NADH  (system)
   Genes: WP_000958953.1

3-methylbutanol biosynthesis (engineered)
1. 2-isopropylmalate synthase, EC 2.3.3.13
   3-methyl-2-oxobutanoate + acetyl-CoA + H2O → (2S)-2-isopropylmalate + CoA + H+  (system)
   Genes: WP_001233221.1

L-leucine biosynthesis
1. 2-isopropylmalate synthase, EC 2.3.3.13
   3-methyl-2-oxobutanoate + acetyl-CoA + H2O → (2S)-2-isopropylmalate + CoA + H+  (system)
   Genes: WP_001233221.1

fructose degradation
1. 1-phosphofructokinase, EC 2.7.1.56
   ATP + beta-D-fructofuranose 1-phosphate → ADP + beta-D-fructose 1,6-bisphosphate + H+  (system)
   Genes: WP_000640813.1

anaerobic energy metabolism (invertebrates, mitochondrial)
1. pyruvate dehydrogenase
   CoA + NAD+ + pyruvate → acetyl-CoA + CO2 + NADH  (system)
   Genes: WP_000752730.1

pyruvate fermentation to acetate V
1. pyruvate dehydrogenase
   CoA + NAD+ + pyruvate → acetyl-CoA + CO2 + NADH  (system)
   Genes: WP_000752730.1

superpathway of glycolysis, pyruvate dehydrogenase, TCA, and glyoxylate bypass
1. pyruvate dehydrogenase
   CoA + NAD+ + pyruvate → acetyl-CoA + CO2 + NADH  (system)
   Genes: WP_000752730.1

pyruvate to cytochrome bd oxidase electron transfer
1. pyruvate oxidase, EC 1.2.5.1
   pyruvate + UQ + H2O → acetate + CO2 + UQH2  (system)
   Genes: WP_000191819.1

pyruvate to cytochrome bo oxidase electron transfer
1. pyruvate oxidase, EC 1.2.5.1
   pyruvate + UQ + H2O → acetate + CO2 + UQH2  (system)
   Genes: WP_000191819.1

ATP biosynthesis
1. ATP synthase;H+-translocating V-ATPase;ATP hydrolase, EC 7.1.2.2
   ATP + H2O ⇌ ADP + H+ + phosphate  (system)
   Genes: WP_000094370.1 or WP_000301229.1 or WP_000996626.1

xyloglucan degradation II (exoglucanase)
1. XLFG alpha fucosidase, EC 3.2.1.51
   XLFG xyloglucan oligosaccharide + H2O → XLLG xyloglucan oligosaccharide + L-Fucose  (system)
   Genes: WP_000716127.1
2. XXFG alpha-fucosidase;XXFG alpha fucosidase, EC 3.2.1.51
   XXFG xyloglucan oligosaccharide + H2O → XXLG xyloglucan oligosaccharide + L-Fucose  (system)
   Genes: WP_000716127.1

tabtoxinine-beta-lactam biosynthesis
1. beta-tabtoxin peptidase
   beta-tabtoxin + H2O → tabtoxinine-beta-lactam + L-threonine  (system)
   Genes: WP_000885076.1
   Evidence: PMID 22994681

L-glutamate degradation IV
1. succinate semialdehyde reductase (NADPH)
   NADPH + H+ + succinate semialdehyde → 4-hydroxybutanoate + NADP+  (system)
   Genes: WP_000754511.1
   Evidence: PMID 16460003

crotonyl-CoA/ethylmalonyl-CoA/hydroxybutyryl-CoA cycle (engineered)
1. succinate semialdehyde reductase (NADPH)
   NADPH + H+ + succinate semialdehyde → 4-hydroxybutanoate + NADP+  (system)
   Genes: WP_000754511.1
   Evidence: PMID 16460003

methylglyoxal degradation IV
1. NADPH-dependent methylglyoxal reductase;methylglyoxal reductase (NADPH-dependent), EC 1.1.1.283
   methylglyoxal + NADPH + H+ → (S)-lactaldehyde + NADP+  (system)
   Genes: WP_000844576.1

methylglyoxal degradation V
1. NADPH-dependent methylglyoxal reductase;methylglyoxal reductase (NADPH-dependent), EC 1.1.1.283
   methylglyoxal + NADPH + H+ → (S)-lactaldehyde + NADP+  (system)
   Genes: WP_000844576.1

carbon disulfide oxidation II (aerobic)
1. carbonyl sulfide hydrolase, EC 3.13.1.7
   carbonyl sulfide + H2O → CO2 + hydrogen sulfide  (system)
   Genes: WP_009013796.1

carbon disulfide oxidation III (metazoa)
1. carbonyl sulfide hydrolase, EC 3.13.1.7
   carbonyl sulfide + H2O → CO2 + hydrogen sulfide  (system)
   Genes: WP_009013796.1

thiocyanate degradation II
1. carbonyl sulfide hydrolase, EC 3.13.1.7
   carbonyl sulfide + H2O → CO2 + hydrogen sulfide  (system)
   Genes: WP_009013796.1

retinol biosynthesis
1. all-trans-retinol dehydrogenase (NADP);NADP-retinol dehydrogenase, EC 1.1.1.300
   all-trans-retinol + NADP+ ⇌ NADPH + H+ + all-trans-retinal  (system)
   Genes: WP_000755763.1

the visual cycle I (vertebrates)
1. all-trans-retinol dehydrogenase (NADP);NADP-retinol dehydrogenase, EC 1.1.1.300
   all-trans-retinol + NADP+ ⇌ NADPH + H+ + all-trans-retinal  (system)
   Genes: WP_000755763.1

hentriaconta-3,6,9,12,15,19,22,25,28-nonaene biosynthesis
1. hentriaconta-3,6,9,12,19,22,25,28-octaene-16-one-15-oate reductase, EC 1.1.1.412
   (6Z,9Z,12Z,15Z)-3-oxo-2-[(2Z,5Z,8Z,11Z)-tetradeca-2,5,8,11-tetraen-1-yl]octadeca-6,9,12,15-tetraenoate + NADPH + H+ → (6Z,9Z,12Z,15Z)-3-hydroxy-2-[(2Z,5Z,8Z,11Z)-tetradeca-2,5,8,11-tetraen-1-yl]octadeca-6,9,12,15-tetraenoate + NADP+  (system)
   Genes: WP_000757310.1

L-isoleucine degradation I
1. 2-keto-3-methyl-valerate dehydrogenase;3-methyl-2-oxopentanoate dehydrogenase, EC 1.2.1.25
   (S)-3-methyl-2-oxopentanoate + CoA + NAD+ ⇌ 2-methylbutanoyl-CoA + CO2 + NADH  (system)
   Genes: WP_000958953.1

S-methyl-5'-thioadenosine degradation III
1. 5-methylthioadenosine deaminase;S-methyl-5'-thioadenosine deaminase, EC 3.5.4.31
   S-methyl-5'-thioadenosine + H+ + H2O → S-methyl-5'-thioinosine + ammonium  (system)
   Genes: WP_000649349.1

toxoflavin biosynthesis
1. 5-amino-6-(5-phospho-D-ribitylamino)uracil phosphatase, EC 3.1.3.104
   5-amino-6-(5-phospho-D-ribitylamino)uracil + H2O → 5-amino-6-(D-ribitylamino)uracil + phosphate  (system)
   Genes: WP_000594108.1

5,6-dimethylbenzimidazole biosynthesis I (aerobic)
1. riboflavin kinase, EC 2.7.1.26
   ATP + riboflavin → ADP + FMN + H+  (system)
   Genes: WP_000633640.1

roseoflavin biosynthesis
1. riboflavin kinase, EC 2.7.1.26
   ATP + riboflavin → ADP + FMN + H+  (system)
   Genes: WP_000633640.1

oleandomycin activation/inactivation
1. glucosyl-oleandomycin-exporting ATPase, EC 7.6.2.2
   ATP + H2O → ADP + H+ + phosphate  (system)
   Genes: WP_000025362.1 or WP_000584899.1 or WP_001279120.1

pyridoxal 5'-phosphate biosynthesis II
1. pyridoxal 5'-phosphate synthase, EC 4.3.3.6
   aldehydo-D-ribose 5-phosphate + D-glyceraldehyde 3-phosphate + L-glutamine → L-glutamate + H+ + pyridoxal 5'-phosphate + phosphate + 3 H2O  (system)
   Genes: WP_000138524.1

xanthine and xanthosine salvage
1. xanthosine phosphorylase;purine nucleoside phosphorylase, EC 2.4.2.1
   phosphate + xanthosine → alpha-D-ribose-1-phosphate + xanthine  (system)
   Genes: WP_000576456.1
   Evidence: PMID 11337031, 12180982

pyrimidine nucleobases salvage I
1. uracil phosphoribosyltransferase, EC 2.4.2.9
   5-phospho-alpha-D-ribose 1-diphosphate + uracil → diphosphate + UMP  (system)
   Genes: WP_025168381.1

UDP-alpha-D-galactose biosynthesis
1. UDP-glucose 4-epimerase;UDP-galactose 4-epimerase;UDP-D-glucose/UDP-D-galactose 4-epimerase;UDP-glucose-4-epimerase, EC 5.1.3.2
   UDP-alpha-D-glucose ⇌ UDP-alpha-D-galactose  (system)
   Genes: WP_001156517.1

colanic acid building blocks biosynthesis
1. UDP-glucose 4-epimerase;UDP-galactose 4-epimerase;UDP-D-glucose/UDP-D-galactose 4-epimerase;UDP-glucose-4-epimerase, EC 5.1.3.2
   UDP-alpha-D-glucose ⇌ UDP-alpha-D-galactose  (system)
   Genes: WP_001156517.1

mycolyl-arabinogalactan-peptidoglycan complex biosynthesis
1. UDP-glucose 4-epimerase;UDP-galactose 4-epimerase;UDP-D-glucose/UDP-D-galactose 4-epimerase;UDP-glucose-4-epimerase, EC 5.1.3.2
   UDP-alpha-D-glucose ⇌ UDP-alpha-D-galactose  (system)
   Genes: WP_001156517.1

superpathway of UDP-glucose-derived O-antigen building blocks biosynthesis
1. UDP-glucose 4-epimerase;UDP-galactose 4-epimerase;UDP-D-glucose/UDP-D-galactose 4-epimerase;UDP-glucose-4-epimerase, EC 5.1.3.2
   UDP-alpha-D-glucose ⇌ UDP-alpha-D-galactose  (system)
   Genes: WP_001156517.1

UDP-N-acetyl-alpha-D-mannosaminouronate biosynthesis
1. UDP-N-acetylglucosamine 2-epimerase;UDP-N-acetyl glucosamine 2-epimerase, EC 5.1.3.14
   UDP-N-acetyl-alpha-D-glucosamine ⇌ UDP-N-acetyl-alpha-D-mannosamine  (system)
   Genes: WP_025168410.1

poly(3-O-beta-D-glucopyranosyl-N-acetylgalactosamine 1-phosphate) wall teichoic acid biosynthesis
1. UDP-N-acetylglucosamine 2-epimerase;UDP-N-acetyl glucosamine 2-epimerase, EC 5.1.3.14
   UDP-N-acetyl-alpha-D-glucosamine ⇌ UDP-N-acetyl-alpha-D-mannosamine  (system)
   Genes: WP_025168410.1
2. N-acetylglucosaminyldiphosphoundecaprenol N-acetyl-beta-D-mannosaminyltransferase;UDP-N-acetylmannosamine transferase, EC 2.4.1.187
   N-acetyl-alpha-D-glucosaminyldiphospho-ditrans,octacis-undecaprenol + UDP-N-acetyl-alpha-D-mannosamine → ManNAc-GlcNAc-PP-undecaprenol + H+ + UDP  (system)
   Genes: WP_001005724.1

UDP-N-acetyl-D-galactosamine biosynthesis I
1. UDP-N-acetylglucosamine C4-epimerase;UDP-N-acetylgalactosamine 4-epimerase;UDP-N-acetylglucosamine 4-epimerase;UDP-N-acetylglucosamine 4'-epimerase;UDP-N-acetyl-glucosamine 4-epimerase, EC 5.1.3.7
   UDP-N-acetyl-alpha-D-glucosamine ⇌ UDP-N-acetyl-alpha-D-galactosamine  (system)
   Genes: WP_001156517.1

teichuronic acid biosynthesis (B. subtilis 168)
1. UDP-N-acetylglucosamine C4-epimerase;UDP-N-acetylgalactosamine 4-epimerase;UDP-N-acetylglucosamine 4-epimerase;UDP-N-acetylglucosamine 4'-epimerase;UDP-N-acetyl-glucosamine 4-epimerase, EC 5.1.3.7
   UDP-N-acetyl-alpha-D-glucosamine ⇌ UDP-N-acetyl-alpha-D-galactosamine  (system)
   Genes: WP_001156517.1

reductive monocarboxylic acid cycle
1. pyruvate formate-lyase;pyruvate formate lyase, EC 2.3.1.54
   acetyl-CoA + formate ⇌ CoA + pyruvate  (system)
   Genes: WP_000260613.1

sucrose degradation V (sucrose alpha-glucosidase)
1. triose phosphate isomerase;D-glyceraldehyde-3-phosphate aldose-ketose-isomerase;triosephosphate isomerase;triose-phosphate isomerase, EC 5.3.1.1
   D-glyceraldehyde 3-phosphate ⇌ glycerone phosphate  (system)
   Genes: WP_000087899.1

heme b biosynthesis IV (Gram-positive bacteria)
1. coproporphyrin ferrochelatase, EC 4.99.1.9
   coproporphyrin III + Fe2+ → coproheme III + 2 H+  (system)
   Genes: WP_000709266.1

Methanobacterium thermoautotrophicum biosynthetic metabolism
1. pyruvate carboxylase, EC 6.4.1.1
   ATP + hydrogencarbonate + pyruvate → ADP + oxaloacetate + H+ + phosphate  (system)
   Genes: WP_000488662.1
2. phosphoenolpyruvate carboxylase, EC 4.1.1.31
   hydrogencarbonate + phosphoenolpyruvate → oxaloacetate + phosphate  (system)
   Genes: WP_000058157.1

incomplete reductive TCA cycle
1. pyruvate carboxylase, EC 6.4.1.1
   ATP + hydrogencarbonate + pyruvate → ADP + oxaloacetate + H+ + phosphate  (system)
   Genes: WP_000488662.1

L-arginine degradation VI (arginase 2 pathway)
1. pyrroline-5-carboxylate reductase;PCA reductase, EC 1.5.1.2
   (S)-1-pyrroline-5-carboxylate + NADH-P-OR-NOP + 2 H+ → NAD(P)+ + L-proline  (system)
   Genes: WP_000689675.1

L-ornithine degradation II (Stickland reaction)
1. pyrroline-5-carboxylate reductase;PCA reductase, EC 1.5.1.2
   (S)-1-pyrroline-5-carboxylate + NADH-P-OR-NOP + 2 H+ → NAD(P)+ + L-proline  (system)
   Genes: WP_000689675.1

4-amino-2-methyl-5-diphosphomethylpyrimidine biosynthesis
1. 4-amino-2-methyl-5-phosphomethylpyrimidine kinase;HMP-P kinase;4-amino-2-methyl-5-hydroxymethylpyrimidine phosphate kinase;hydroxymethylpyrimidine phosphate (HMP-P) kinase, EC 2.7.4.7
   4-amino-2-methyl-5-(phosphooxymethyl)pyrimidine + ATP → ADP + 4-amino-2-methyl-5-(diphosphooxymethyl)pyrimidine  (system)
   Genes: WP_000794795.1 or WP_001078205.1

4-amino-2-methyl-5-diphosphomethylpyrimidine biosynthesis (yeast)
1. 4-amino-2-methyl-5-phosphomethylpyrimidine kinase;HMP-P kinase;4-amino-2-methyl-5-hydroxymethylpyrimidine phosphate kinase;hydroxymethylpyrimidine phosphate (HMP-P) kinase, EC 2.7.4.7
   4-amino-2-methyl-5-(phosphooxymethyl)pyrimidine + ATP → ADP + 4-amino-2-methyl-5-(diphosphooxymethyl)pyrimidine  (system)
   Genes: WP_000794795.1 or WP_001078205.1
2. amidophosphoribosyltransferase;phosphoribosylpyrophosphate amidotransferase, EC 2.4.2.14
   5-phospho-beta-D-ribosylamine + L-glutamate + diphosphate ⇌ L-glutamine + 5-phospho-alpha-D-ribose 1-diphosphate + H2O  (system)
   Genes: WP_000220609.1

hydroxymethylpyrimidine salvage
1. HMP kinase;4-amino-2-methyl-5-hydroxymethylpyrimidine kinase;hydroxymethylpyrimidine (HMP) kinase, EC 2.7.1.49
   ATP + 4-amino-2-methyl-5-pyrimidinemethanol → ADP + 4-amino-2-methyl-5-(phosphooxymethyl)pyrimidine + H+  (system)
   Genes: WP_000794795.1 or WP_001078205.1
2. 4-amino-2-methyl-5-phosphomethylpyrimidine kinase;HMP-P kinase;4-amino-2-methyl-5-hydroxymethylpyrimidine phosphate kinase;hydroxymethylpyrimidine phosphate (HMP-P) kinase, EC 2.7.4.7
   4-amino-2-methyl-5-(phosphooxymethyl)pyrimidine + ATP → ADP + 4-amino-2-methyl-5-(diphosphooxymethyl)pyrimidine  (system)
   Genes: WP_000794795.1 or WP_001078205.1

PRPP biosynthesis
1. ribose-phosphate pyrophosphokinase;ribose-phosphate diphosphokinase, EC 2.7.6.1
   ATP + ribose-5-phosphate ⇌ AMP + H+ + 5-phospho-alpha-D-ribose 1-diphosphate  (system)
   Genes: WP_000010181.1 or WP_001283842.1

heme b biosynthesis I (aerobic)
1. protoporphyrin ferrochelatase;deferrochelatase, EC 4.99.1.1
   ferroheme b + 2 H+ ⇌ Fe2+ + protoporphyrin IX  (system)
   Genes: WP_000161919.1

superpathway of heme b biosynthesis from uroporphyrinogen-III
1. protoporphyrin ferrochelatase;deferrochelatase, EC 4.99.1.1
   ferroheme b + 2 H+ ⇌ Fe2+ + protoporphyrin IX  (system)
   Genes: WP_000161919.1

L-threonine biosynthesis
1. threonine synthase, EC 4.2.3.1
   O-phospho-L-homoserine + H2O → phosphate + L-threonine  (system)
   Genes: WP_000177141.1

L-threonine degradation II
1. threonine dehydrogenase;L-threonine dehydrogenase, EC 1.1.1.103
   NAD+ + L-threonine → L-2-amino-3-oxobutanoate + NADH + H+  (system)
   Genes: WP_000190427.1

L-threonine degradation III (to methylglyoxal)
1. threonine dehydrogenase;L-threonine dehydrogenase, EC 1.1.1.103
   NAD+ + L-threonine → L-2-amino-3-oxobutanoate + NADH + H+  (system)
   Genes: WP_000190427.1

aminopropanol phosphate biosynthesis II
1. threonine dehydrogenase;L-threonine dehydrogenase, EC 1.1.1.103
   NAD+ + L-threonine → L-2-amino-3-oxobutanoate + NADH + H+  (system)
   Genes: WP_000190427.1

L-threonine degradation V
1. L-threonine ammonia-lyase;threonine deaminase;threonine dehydratase;L-threonine deaminase, EC 4.3.1.19
   L-threonine → 2-oxobutanoate + ammonium  (system)
   Genes: WP_000947308.1

thiamine salvage II
1. hydroxyethylthiazole kinase, EC 2.7.1.50
   ATP + 5-(2-hydroxyethyl)-4-methylthiazole → ADP + H+ + 4-methyl-5-(2-phosphooxyethyl)thiazole  (system)
   Genes: WP_009013895.1
2. TMP diphosphorylase;thiamine-phosphate diphosphorylase;thiamine monophosphate pyrophosphorylase;thiamine phosphate synthase, EC 2.5.1.3
   4-amino-2-methyl-5-(diphosphooxymethyl)pyrimidine + H+ + 4-methyl-5-(2-phosphooxyethyl)thiazole → diphosphate + thiamine phosphate  (system)
   Genes: WP_000794795.1 or WP_001078205.1

thiamine diphosphate biosynthesis III (Staphylococcus)
1. thiamine pyrophosphokinase, EC 2.7.6.2
   ATP + thiamine → AMP + H+ + thiamine diphosphate  (system)
   Genes: WP_001001248.1

thiamine diphosphate biosynthesis IV (eukaryotes)
1. thiamine pyrophosphokinase, EC 2.7.6.2
   ATP + thiamine → AMP + H+ + thiamine diphosphate  (system)
   Genes: WP_001001248.1
2. TMP diphosphorylase;thiamine-phosphate diphosphorylase;thiamine monophosphate pyrophosphorylase;thiamine phosphate synthase, EC 2.5.1.3
   4-amino-2-methyl-5-(diphosphooxymethyl)pyrimidine + H+ + 4-methyl-5-(2-phosphooxyethyl)thiazole → diphosphate + thiamine phosphate  (system)
   Genes: WP_000794795.1 or WP_001078205.1

thiamine salvage III
1. thiamine pyrophosphokinase, EC 2.7.6.2
   ATP + thiamine → AMP + H+ + thiamine diphosphate  (system)
   Genes: WP_001001248.1

procollagen hydroxylation and glycosylation
1. prolyl 3-hydroxylase, EC 1.14.11.7
   2-oxoglutarate + oxygen + Procollagen L-proline → CO2 + Procollagen trans-3-hydroxy-L-proline + succinate  (system)
   Genes: WP_000338988.1

L-phenylalanine biosynthesis III (cytosolic, plants)
1. prephenate dehydratase, EC 4.2.1.51
   prephenate + H+ ⇌ CO2 + 3-phenyl-2-oxopropanoate + H2O  (system)
   Genes: WP_000686428.1

galactitol degradation
1. 6-phosphotagatose kinase;D-tagatose-6-phosphate kinase, EC 2.7.1.144
   ATP + D-tagatofuranose 6-phosphate → ADP + H+ + D-tagatofuranose 1,6-bisphosphate  (system)
   Genes: WP_000604302.1
2. tagatose-1,6-bisphosphate aldolase;D-tagatose-1,6-bisphosphate aldolase;D-tagatose-1,6-diphosphate aldolase, EC 4.1.2.40
   D-tagatofuranose 1,6-bisphosphate → glycerone phosphate + D-glyceraldehyde 3-phosphate  (system)
   Genes: WP_001219108.1 or WP_009013801.1

ethylene biosynthesis III (microbes)
1. superoxide dismutase, EC 1.15.1.1
   2 H+ + 2 superoxide → hydrogen peroxide + oxygen  (system)
   Genes: WP_000974733.1

reactive oxygen species degradation
1. superoxide dismutase, EC 1.15.1.1
   2 H+ + 2 superoxide → hydrogen peroxide + oxygen  (system)
   Genes: WP_000974733.1

superoxide radicals degradation
1. superoxide dismutase, EC 1.15.1.1
   2 H+ + 2 superoxide → hydrogen peroxide + oxygen  (system)
   Genes: WP_000974733.1

chitin biosynthesis
1. phosphoglucomutase;alpha-phosphoglucomutase, EC 5.4.2.2
   alpha-D-glucopyranose 1-phosphate ⇌ D-glucose-6-phosphate  (system)
   Genes: WP_000222124.1
2. phosphohexose isomerase;phosphoglucose isomerase;glucose-6-phosphate isomerase;Glucose-6-phosphate isomerase;glucose 6-phosphate isomerase, EC 5.3.1.9
   D-glucose-6-phosphate ⇌ beta-D-fructofuranose 6-phosphate  (system)
   Genes: WP_000018244.1

glycogen biosynthesis III (from alpha-maltose 1-phosphate)
1. phosphoglucomutase;alpha-phosphoglucomutase, EC 5.4.2.2
   alpha-D-glucopyranose 1-phosphate ⇌ D-glucose-6-phosphate  (system)
   Genes: WP_000222124.1

glycogen degradation II
1. phosphoglucomutase;alpha-phosphoglucomutase, EC 5.4.2.2
   alpha-D-glucopyranose 1-phosphate ⇌ D-glucose-6-phosphate  (system)
   Genes: WP_000222124.1

starch degradation III
1. phosphoglucomutase;alpha-phosphoglucomutase, EC 5.4.2.2
   alpha-D-glucopyranose 1-phosphate ⇌ D-glucose-6-phosphate  (system)
   Genes: WP_000222124.1

starch degradation V
1. phosphoglucomutase;alpha-phosphoglucomutase, EC 5.4.2.2
   alpha-D-glucopyranose 1-phosphate ⇌ D-glucose-6-phosphate  (system)
   Genes: WP_000222124.1

streptomycin biosynthesis
1. phosphoglucomutase;alpha-phosphoglucomutase, EC 5.4.2.2
   alpha-D-glucopyranose 1-phosphate ⇌ D-glucose-6-phosphate  (system)
   Genes: WP_000222124.1

cardiolipin biosynthesis II
1. CDP-diacylglycerol glycerol-3-phosphate 3-phosphatidyltransferase;phosphatidylglycerophosphate synthase;CDP-diacylglycerol--glycerol-3-phosphate 3-phosphatidyltransferase;phosphatidylglycerolphosphate synthase, EC 2.7.8.5
   CDP-DAG + sn-glycerol 3-phosphate → CMP + 1-(3-sn-phosphatidyl)-sn-glycerol 3-phosphate + H+  (system)
   Genes: WP_000712144.1

cardiolipin biosynthesis III
1. CDP-diacylglycerol glycerol-3-phosphate 3-phosphatidyltransferase;phosphatidylglycerophosphate synthase;CDP-diacylglycerol--glycerol-3-phosphate 3-phosphatidyltransferase;phosphatidylglycerolphosphate synthase, EC 2.7.8.5
   CDP-DAG + sn-glycerol 3-phosphate → CMP + 1-(3-sn-phosphatidyl)-sn-glycerol 3-phosphate + H+  (system)
   Genes: WP_000712144.1

phosphatidylglycerol biosynthesis I (plastidic)
1. CDP-diacylglycerol glycerol-3-phosphate 3-phosphatidyltransferase;phosphatidylglycerophosphate synthase;CDP-diacylglycerol--glycerol-3-phosphate 3-phosphatidyltransferase;phosphatidylglycerolphosphate synthase, EC 2.7.8.5
   CDP-DAG + sn-glycerol 3-phosphate → CMP + 1-(3-sn-phosphatidyl)-sn-glycerol 3-phosphate + H+  (system)
   Genes: WP_000712144.1

phosphatidylglycerol biosynthesis II (non-plastidic)
1. CDP-diacylglycerol glycerol-3-phosphate 3-phosphatidyltransferase;phosphatidylglycerophosphate synthase;CDP-diacylglycerol--glycerol-3-phosphate 3-phosphatidyltransferase;phosphatidylglycerolphosphate synthase, EC 2.7.8.5
   CDP-DAG + sn-glycerol 3-phosphate → CMP + 1-(3-sn-phosphatidyl)-sn-glycerol 3-phosphate + H+  (system)
   Genes: WP_000712144.1

sulfoacetaldehyde degradation I
1. phosphate acetyltransferase;phosphotransacetylase, EC 2.3.1.8
   acetyl-CoA + phosphate ⇌ acetyl phosphate + CoA  (system)
   Genes: WP_000451592.1

sulfolactate degradation II
1. phosphate acetyltransferase;phosphotransacetylase, EC 2.3.1.8
   acetyl-CoA + phosphate ⇌ acetyl phosphate + CoA  (system)
   Genes: WP_000451592.1

1,5-anhydrofructose degradation
1. phosphohexose isomerase;phosphoglucose isomerase;glucose-6-phosphate isomerase;Glucose-6-phosphate isomerase;glucose 6-phosphate isomerase, EC 5.3.1.9
   D-glucose-6-phosphate ⇌ beta-D-fructofuranose 6-phosphate  (system)
   Genes: WP_000018244.1

D-sorbitol biosynthesis I
1. phosphohexose isomerase;phosphoglucose isomerase;glucose-6-phosphate isomerase;Glucose-6-phosphate isomerase;glucose 6-phosphate isomerase, EC 5.3.1.9
   D-glucose-6-phosphate ⇌ beta-D-fructofuranose 6-phosphate  (system)
   Genes: WP_000018244.1

GDP-mannose biosynthesis
1. phosphohexose isomerase;phosphoglucose isomerase;glucose-6-phosphate isomerase;Glucose-6-phosphate isomerase;glucose 6-phosphate isomerase, EC 5.3.1.9
   D-glucose-6-phosphate ⇌ beta-D-fructofuranose 6-phosphate  (system)
   Genes: WP_000018244.1

sucrose biosynthesis III
1. phosphohexose isomerase;phosphoglucose isomerase;glucose-6-phosphate isomerase;Glucose-6-phosphate isomerase;glucose 6-phosphate isomerase, EC 5.3.1.9
   D-glucose-6-phosphate ⇌ beta-D-fructofuranose 6-phosphate  (system)
   Genes: WP_000018244.1

spermidine biosynthesis I
1. spermidine synthase, EC 2.5.1.16
   putrescine + S-adenosyl 3-(methylsulfanyl)propylamine ⇌ S-methyl-5'-thioadenosine + H+ + spermidine  (system)
   Genes: WP_000366717.1

C4 photosynthetic carbon assimilation cycle, NADP-ME type
1. phosphoenolpyruvate carboxylase, EC 4.1.1.31
   hydrogencarbonate + phosphoenolpyruvate → oxaloacetate + phosphate  (system)
   Genes: WP_000058157.1

CO2 fixation into oxaloacetate (anaplerotic)
1. phosphoenolpyruvate carboxylase, EC 4.1.1.31
   hydrogencarbonate + phosphoenolpyruvate → oxaloacetate + phosphate  (system)
   Genes: WP_000058157.1

L-glutamine biosynthesis III
1. phosphoenolpyruvate carboxylase, EC 4.1.1.31
   hydrogencarbonate + phosphoenolpyruvate → oxaloacetate + phosphate  (system)
   Genes: WP_000058157.1

reductive TCA cycle I
1. phosphoenolpyruvate carboxylase, EC 4.1.1.31
   hydrogencarbonate + phosphoenolpyruvate → oxaloacetate + phosphate  (system)
   Genes: WP_000058157.1

phosphopantothenate biosynthesis I
1. pantothenate kinase, EC 2.7.1.33
   ATP + (R)-pantothenate → (R)-4'-phosphopantothenate + ADP + H+  (system)
   Genes: WP_000180478.1

phosphopantothenate biosynthesis II
1. pantothenate kinase, EC 2.7.1.33
   ATP + (R)-pantothenate → (R)-4'-phosphopantothenate + ADP + H+  (system)
   Genes: WP_000180478.1

superpathway of coenzyme A biosynthesis III (mammals)
1. pantothenate kinase, EC 2.7.1.33
   ATP + (R)-pantothenate → (R)-4'-phosphopantothenate + ADP + H+  (system)
   Genes: WP_000180478.1

4-aminobenzoate biosynthesis
1. 4-amino-4-deoxychorismate synthase;aminodeoxychorismate synthase, EC 2.6.1.85
   chorismate + L-glutamine ⇌ 4-amino-4-deoxychorismate + L-glutamate  (system)
   Genes: WP_009013898.1

D-cycloserine biosynthesis
1. serine acetyltransferase;serine O-acetyltransferase, EC 2.3.1.30
   acetyl-CoA + L-serine → O-acetyl-L-serine + CoA  (system)
   Genes: WP_000539963.1

L-cysteine biosynthesis VII (from S-sulfo-L-cysteine)
1. serine acetyltransferase;serine O-acetyltransferase, EC 2.3.1.30
   acetyl-CoA + L-serine → O-acetyl-L-serine + CoA  (system)
   Genes: WP_000539963.1

seleno-amino acid biosynthesis (plants)
1. serine acetyltransferase;serine O-acetyltransferase, EC 2.3.1.30
   acetyl-CoA + L-serine → O-acetyl-L-serine + CoA  (system)
   Genes: WP_000539963.1

homocysteine and cysteine interconversion
1. cystathionine gamma-synthase;cystathionine gamma-lyase;O-succinylhomoserine(thiol)-lyase, EC 2.5.1.48
   L-cysteine + O-succinyl-L-homoserine ⇌ L-cystathionine + H+ + succinate  (system)
   Genes: WP_000031983.1

2'-deoxymugineic acid phytosiderophore biosynthesis
1. methionine adenosyltransferase;S-adenosylmethionine synthetase;S-adenosylmethionine synthase, EC 2.5.1.6
   ATP + L-methionine + H2O → diphosphate + phosphate + S-Adenosyl-L-methionine  (system)
   Genes: WP_000003913.1

L-methionine degradation I (to L-homocysteine)
1. methionine adenosyltransferase;S-adenosylmethionine synthetase;S-adenosylmethionine synthase, EC 2.5.1.6
   ATP + L-methionine + H2O → diphosphate + phosphate + S-Adenosyl-L-methionine  (system)
   Genes: WP_000003913.1

S-adenosyl-L-methionine biosynthesis
1. methionine adenosyltransferase;S-adenosylmethionine synthetase;S-adenosylmethionine synthase, EC 2.5.1.6
   ATP + L-methionine + H2O → diphosphate + phosphate + S-Adenosyl-L-methionine  (system)
   Genes: WP_000003913.1

ethylene biosynthesis I (plants)
1. methionine adenosyltransferase;S-adenosylmethionine synthetase;S-adenosylmethionine synthase, EC 2.5.1.6
   ATP + L-methionine + H2O → diphosphate + phosphate + S-Adenosyl-L-methionine  (system)
   Genes: WP_000003913.1

aliphatic glucosinolate biosynthesis, side chain elongation cycle
1. 2-oxo-6-methylthiohexanoate aminotransferase
   Amino-Acids-20 + 6-(methylsulfanyl)-2-oxohexanoate ⇌ 2-Oxo-carboxylates + L-dihomomethionine  (system)
   Genes: WP_000214930.1

NAD biosynthesis from 2-amino-3-carboxymuconate semialdehyde
1. nicotinate mononucleotide adenylyltransferase;nicotinate-mononucleotide adenylyltransferase;nicotinamide mononucleotide adenylyltransferase;nicotinate nucleotide adenylyltransferase, EC 2.7.7.18
   ATP + beta-nicotinate D-ribonucleotide + H+ → nicotinate adenine dinucleotide + diphosphate  (system)
   Genes: WP_000963721.1
2. glutamine-dependent NAD(+) synthetase;glutamine-dependent NAD synthase;NAD synthetase (glutamine dependent);NAD+ synthetase, glutamine dependent, EC 6.3.5.1
   ATP + nicotinate adenine dinucleotide + L-glutamine + H2O → AMP + L-glutamate + NAD+ + diphosphate + H+  (system)
   Genes: WP_000058052.1

NAD salvage pathway I (PNC VI cycle)
1. nicotinate mononucleotide adenylyltransferase;nicotinate-mononucleotide adenylyltransferase;nicotinamide mononucleotide adenylyltransferase;nicotinate nucleotide adenylyltransferase, EC 2.7.7.18
   ATP + beta-nicotinate D-ribonucleotide + H+ → nicotinate adenine dinucleotide + diphosphate  (system)
   Genes: WP_000963721.1
2. glutamine-dependent NAD(+) synthetase;glutamine-dependent NAD synthase;NAD synthetase (glutamine dependent);NAD+ synthetase, glutamine dependent, EC 6.3.5.1
   ATP + nicotinate adenine dinucleotide + L-glutamine + H2O → AMP + L-glutamate + NAD+ + diphosphate + H+  (system)
   Genes: WP_000058052.1

NAD salvage pathway II (PNC IV cycle)
1. nicotinate mononucleotide adenylyltransferase;nicotinate-mononucleotide adenylyltransferase;nicotinamide mononucleotide adenylyltransferase;nicotinate nucleotide adenylyltransferase, EC 2.7.7.18
   ATP + beta-nicotinate D-ribonucleotide + H+ → nicotinate adenine dinucleotide + diphosphate  (system)
   Genes: WP_000963721.1
2. glutamine-dependent NAD(+) synthetase;glutamine-dependent NAD synthase;NAD synthetase (glutamine dependent);NAD+ synthetase, glutamine dependent, EC 6.3.5.1
   ATP + nicotinate adenine dinucleotide + L-glutamine + H2O → AMP + L-glutamate + NAD+ + diphosphate + H+  (system)
   Genes: WP_000058052.1

NAD salvage pathway V (PNC V cycle)
1. nicotinate mononucleotide adenylyltransferase;nicotinate-mononucleotide adenylyltransferase;nicotinamide mononucleotide adenylyltransferase;nicotinate nucleotide adenylyltransferase, EC 2.7.7.18
   ATP + beta-nicotinate D-ribonucleotide + H+ → nicotinate adenine dinucleotide + diphosphate  (system)
   Genes: WP_000963721.1
2. glutamine-dependent NAD(+) synthetase;glutamine-dependent NAD synthase;NAD synthetase (glutamine dependent);NAD+ synthetase, glutamine dependent, EC 6.3.5.1
   ATP + nicotinate adenine dinucleotide + L-glutamine + H2O → AMP + L-glutamate + NAD+ + diphosphate + H+  (system)
   Genes: WP_000058052.1

pyridine nucleotide cycling (plants)
1. nicotinate mononucleotide adenylyltransferase;nicotinate-mononucleotide adenylyltransferase;nicotinamide mononucleotide adenylyltransferase;nicotinate nucleotide adenylyltransferase, EC 2.7.7.18
   ATP + beta-nicotinate D-ribonucleotide + H+ → nicotinate adenine dinucleotide + diphosphate  (system)
   Genes: WP_000963721.1
2. glutamine-dependent NAD(+) synthetase;glutamine-dependent NAD synthase;NAD synthetase (glutamine dependent);NAD+ synthetase, glutamine dependent, EC 6.3.5.1
   ATP + nicotinate adenine dinucleotide + L-glutamine + H2O → AMP + L-glutamate + NAD+ + diphosphate + H+  (system)
   Genes: WP_000058052.1

S-methyl-5'-thioadenosine degradation I
1. 5'-methylthioadenosine nucleosidase;MTA nucleosidase, EC 3.2.2.16
   S-methyl-5'-thioadenosine + H2O → adenine + 5-(methylsulfanyl)-alpha-D-ribose  (system)
   Genes: WP_000689801.1

S-methyl-5'-thioadenosine degradation IV
1. 5'-methylthioadenosine nucleosidase;MTA nucleosidase, EC 3.2.2.16
   S-methyl-5'-thioadenosine + H2O → adenine + 5-(methylsulfanyl)-alpha-D-ribose  (system)
   Genes: WP_000689801.1

formaldehyde oxidation VII (THF pathway)
1. NADP-dependent methylene tetrahydrofolate dehydrogenase;NADP+-dependent methylenetetrahydrofolate dehydrogenase;NADP-dependent methylenetetrahydrofolate dehydrogenase;5,10-methylenetetrahydrofolate:NADP+ oxidoreductase, EC 1.5.1.5
   (-)CH2H4folate + NADP+ ⇌ 5-10-METHENYL-THF-GLU-N + NADPH  (system)
   Genes: WP_083791289.1
2. methenyl tetrahydrofolate cyclohydrolase;methenyltetrahydrofolate cyclohydrolase;5,10-methenyltetrahydrofolate 5-hydrolase (decyclizing);5,10-methenyl-tetrahydropteroyl-[gamma-Glu] 5-hydrolase (decyclizing), EC 3.5.4.9
   5-10-METHENYL-THF-GLU-N + H2O ⇌ FORMYL-THF-GLU-N + H+  (system)
   Genes: WP_083791289.1

L-histidine degradation III
1. methenyl tetrahydrofolate cyclohydrolase;methenyltetrahydrofolate cyclohydrolase;5,10-methenyltetrahydrofolate 5-hydrolase (decyclizing);5,10-methenyl-tetrahydropteroyl-[gamma-Glu] 5-hydrolase (decyclizing), EC 3.5.4.9
   5-10-METHENYL-THF-GLU-N + H2O ⇌ FORMYL-THF-GLU-N + H+  (system)
   Genes: WP_083791289.1